Carbon fixation pathways in prokaryotes in Planctomyces limnophilus (strain ATCC 43296 / DSM 3776 / IFAM 1008 / 290)
Subsystem of Path2Models BMID000000140690, a genome-scale metabolic model of Planctomyces limnophilus (strain ATCC 43296 / DSM 3776 / IFAM 1008 / 290). It holds 21 reactions and 29 genes.
The model assigns no subsystems; reactions are grouped by the KEGG pathway of their KEGG reaction, so a group may be only a fragment of its pathway. Arrows are two-way because the pipeline did not curate directions.

1. Succinate:CoA ligase (ADP-forming), EC 6.2.1.4, 6.2.1.5
   ADP + phosphate + succinyl-CoA(5-) <-> CoA + succinate(2-) + ATP  (intracellular)
   Genes: Plim_2405 or Plim_2406

2. Succinate:(acceptor) oxidoreductase, EC 1.3.5.1, 1.3.99.1
   H(+) + succinate(2-) + FAD <-> H(+) + FADH2 + fumarate(2-)  (intracellular)
   Genes: Plim_2451 or Plim_2452 or Plim_2453

3. (S)-malate hydro-lyase (fumarate-forming), EC 4.2.1.2
   H2O + fumarate(2-) <-> (S)-malate  (intracellular)
   Genes: Plim_0853

4. (S)-malate:NAD+ oxidoreductase, EC 1.1.1.299, 1.1.1.37, 1.1.1.38
   H(+) + NADH(2-) + oxaloacetate <-> NAD(+) + (S)-malate  (intracellular)
   Genes: Plim_1133

5. succinyl-CoA:malate CoA-transferase, EC 2.8.3.-
   succinyl-CoA(5-) + (S)-malate <-> (S)-malyl-CoA + succinate(2-)  (intracellular)
   Genes: Plim_2405 or Plim_2406

6. 5-methyltetrahydrofolate:NAD+ oxidoreductase, EC 1.5.1.20
   H(+) + NADH(2-) + (6R)-5,10-methylenetetrahydrofolate <-> 5-methyltetrahydrofolate(2-) + NAD(+)  (intracellular)
   Genes: Plim_3996

7. isocitrate hydro-lyase (cis-aconitate-forming), EC 4.2.1.3
   H2O + cis-aconitate(3-) <-> isocitrate(3-)  (intracellular)
   Genes: Plim_2285

8. Isocitrate:NADP+ oxidoreductase (decarboxylating), EC 1.1.1.42
   CO(2) + 2-oxoglutarate + NADPH <-> NADP(+) + isocitrate(3-)  (intracellular)
   Genes: Plim_0079

9. 5,10-methylenetetrahydrofolate:NADP+ oxidoreductase, EC 1.5.1.5
   (6R)-5,10-methylenetetrahydrofolate + NADP(+) <-> (6R)-5,10-methenyltetrahydrofolate + NADPH  (intracellular)
   Genes: Plim_3436

10. 5,10-Methenyltetrahydrofolate 5-hydrolase (decyclizing), EC 3.5.4.9, 6.3.4.3
   H2O + (6R)-5,10-methenyltetrahydrofolate <-> H(+) + 10-formyltetrahydrofolate(2-)  (intracellular)
   Genes: Plim_3436

11. Formate:tetrahydrofolate ligase (ADP-forming), EC 3.5.4.9, 6.3.4.3
   ATP + formate + (6S)-5,6,7,8-tetrahydrofolate <-> 10-formyltetrahydrofolate(2-) + ADP + phosphate  (intracellular)
   Genes: Plim_1423 or Plim_1759

12. citrate hydro-lyase (cis-aconitate-forming), EC 4.2.1.3, 4.2.1.4
   H2O + cis-aconitate(3-) <-> citrate  (intracellular)
   Genes: Plim_2285

13. acetyl-CoA:oxaloacetate C-acetyltransferase [(pro-S)-carboxymethyl-forming, ADP-phosphorylating], EC 2.3.3.8, 4.1.3.6
   CoA + citrate + ATP <-> acetyl-CoA(4-) + oxaloacetate + ADP + phosphate  (intracellular)
   Genes: Plim_0895

14. Acetate:CoA ligase (AMP-forming), EC 6.2.1.1
   diphosphate(3-) + AMP + acetyl-CoA(4-) <-> CoA + acetate + ATP  (intracellular)
   Genes: Plim_4118

15. ATP:acetate phosphotransferase, EC 2.7.2.1, 2.7.2.15
   acetyl phosphate(2-) + ADP <-> acetate + ATP  (intracellular)
   Genes: Plim_1754

16. Acetyl-CoA:carbon-dioxide ligase (ADP-forming), EC 6.4.1.2
   H(+) + malonyl-CoA(5-) + ADP + phosphate <-> acetyl-CoA(4-) + ATP + bicarbonate  (intracellular)
   Genes: Plim_0063 or Plim_0064 or Plim_0650 or Plim_2174

17. pyruvate:ferredoxin 2-oxidoreductase (CoA-acetylating), EC 1.2.7.-, 1.2.7.1
   H(+) + CO(2) + reduced ferredoxin + acetyl-CoA(4-) <-> CoA + oxidized ferredoxin + pyruvate  (intracellular)
   Genes: Plim_3309 or Plim_3532 or Plim_3533

18. 2-oxoglutarate:ferredoxin oxidoreductase (decarboxylating), EC 1.2.7.3
   2 H(+) + CO(2) + 2 reduced ferredoxin + succinyl-CoA(5-) <-> CoA + 2 oxidized ferredoxin + 2-oxoglutarate  (intracellular)
   Genes: Plim_0621 or Plim_0622 or Plim_3309

19. ATP:pyruvate,phosphate phosphotransferase, EC 2.7.9.1
   pyruvate + ATP + phosphate <-> H(+) + diphosphate(3-) + AMP + phosphoenolpyruvate  (intracellular)
   Genes: Plim_2420

20. phosphate:oxaloacetate carboxy-lyase (adding phosphate;phosphoenolpyruvate-forming), EC 4.1.1.31
   H(+) + oxaloacetate + phosphate <-> CO(2) + H2O + phosphoenolpyruvate  (intracellular)
   Genes: Plim_2699 or Plim_2259

21. ATP:pyruvate,water phosphotransferase, EC 2.7.9.2
   H2O + pyruvate + ATP <-> 2 H(+) + AMP + phosphoenolpyruvate + phosphate  (intracellular)
   Genes: Plim_3274

Genes: Plim_4118, Plim_2405, Plim_2406, Plim_0853, Plim_2285, Plim_1133, Plim_1754, Plim_2699, Plim_2259, Plim_2420, Plim_0063, Plim_0064, Plim_0650, Plim_2174, Plim_2451, Plim_2452, Plim_2453, Plim_3996, Plim_3436, Plim_1423, Plim_1759, Plim_3309, Plim_3532, Plim_3533, Plim_0895, Plim_3274, Plim_0079, Plim_0621, Plim_0622